AGORA2 Bacillus pseudomycoides Rock3 17: Vitamin B6 metabolism
Organism: Bacillus pseudomycoides Rock3 17
8 reactions and 9 genes.

- D-Erythrose 4-phosphate + H2O + NAD+ <-> 4-Phospho-D-erythronate + 2 H+ + NADH in the cytosol. Erythrose 4-phosphate dehydrogenase (EC 1.2.1.72), encoded by 526999.3.228.peg.
- 4-Phospho-D-erythronate + NAD+ <-> H+ + NADH + 2-Oxo-3-hydroxy-4-phosphobutanoate in the cytosol. Erythronate 4-phosphate (4per) dehydrogenase (EC 1.1.1.290), encoded by 526999.3.4005_4.peg.
- L-glutamate + 2-Oxo-3-hydroxy-4-phosphobutanoate <-> 2-Oxoglutarate + O-Phospho-4-hydroxy-L-threonine in the cytosol. O-Phospho-4-hydroxy-L-threonine:2-oxoglutarate aminotransferase (EC 2.6.1.52), encoded by 526999.3.4004.peg.
- H2O + O-Phospho-4-hydroxy-L-threonine -> 4-Hydroxy-L-threonine + phosphate in the cytosol. 4-Hydroxy-L-threonine synthase (EC 4.2.3.1), encoded by Bacillus_pseudomycoides_Rock3_17__.RAST.CDS.1666 or Bacillus_pseudomycoides_Rock3_17__.RAST.CDS.4914.
- NAD+ + Pyridoxine 5-phosphate -> H+ + NADH + Pyridoxal 5-phosphate in the cytosol. pyridoxine 5-phosphate oxidase (anaerboic (EC 1.4.3.5), no gene assigned.
- Glyceraldehyde 3-phosphate + L-glutamine + D-ribulose 5-phosphate(2-) -> L-glutamate + 3 H2O + H+ + phosphate + Pyridoxal 5-phosphate in the cytosol. Pyridoxine biosynthesis glutamine amidotransferase (EC 2.4.2.-), encoded by Bacillus_pseudomycoides_Rock3_17__.RAST.CDS.22 or Bacillus_pseudomycoides_Rock3_17__.RAST.CDS.23.
- H2O + O2 + Pyridoxamine 5-phosphate -> Hydrogen peroxide + Ammonium + Pyridoxal 5-phosphate in the cytosol. Pyridoxamine 5-Phosphate Oxidase (EC 1.4.3.5), encoded by Bacillus_pseudomycoides_Rock3_17__.RAST.CDS.4050.
- ATP + Pyridoxal -> ADP + H+ + Pyridoxal 5-phosphate in the cytosol. Pyridoxal Kinase (EC 2.7.1.35), encoded by 526999.3.490_12.peg.

Genes: Bacillus_pseudomycoides_Rock3_17__.RAST.CDS.1666, Bacillus_pseudomycoides_Rock3_17__.RAST.CDS.4914, 526999.3.228.peg, 526999.3.4004.peg, 526999.3.4005_4.peg, Bacillus_pseudomycoides_Rock3_17__.RAST.CDS.22, Bacillus_pseudomycoides_Rock3_17__.RAST.CDS.23, Bacillus_pseudomycoides_Rock3_17__.RAST.CDS.4050, 526999.3.490_12.peg